AGORA2 Escherichia coli KTE2: Taurine and hypotaurine metabolism
Organism: Escherichia coli KTE2
3 reactions and 7 genes.

1. 3-Sulfoalanine Carboxy-Lyase (LCYSTCBOXL), EC 4.1.1.15, 4.1.1.29
   L-cysteate(1-) + proton => Carbon dioxide + Taurine  (cytosol)
   Genes: WP_000978649.1 or WP_001295380.1

2. L-arginine:taurine amidinotransferase (TAUAT)
   L-arginine + Taurine <=> Ornithine + Taurocyamine  (cytosol)
   Genes: WCA_RS12180 or WCA_RS04380 or WCA_RS17675 or WCA_RS20220

3. Hypotaurine:NAD+ Oxidoreductase (r0381)
   Water + Hypotaurine + Nicotinamide adenine dinucleotide <=> proton + Nicotinamide adenine dinucleotide - reduced + Taurine  (cytosol)
   Genes: WP_000160811.1